(S)-lactate fermentation to propanoate, acetate and hydrogen in an organism or community that the file does not name
Subsystem of L_acidophilus_NCFM (cumbof/muODE), a genome-scale metabolic model of an organism or community that the file does not name. It holds 6 reactions and 9 genes.

reaction | equation | compartment | EC | gene rule | PMID
rxn00173_c0: acetyl-CoA:phosphate acetyltransferase | Phosphate + Acetyl-CoA ⇌ CoA + Acetylphosphate | cytosol | 2.3.1.8 | NC_006814_3_672 | -
rxn00225_c0: ATP:acetate phosphotransferase | ATP + Acetate ⇌ ADP + Acetylphosphate | cytosol | 2.7.2.1 | NC_006814_3_1411 or NC_006814_3_1778 or NC_006814_3_445 or NC_006814_3_704 | -
rxn00499_c0: (S)-Lactate:NAD+ oxidoreductase | NAD + L-Lactate ⇌ H+ + Pyruvate + NADH | cytosol | 1.1.1.27 | NC_006814_3_1434 or NC_006814_3_256 or NC_006814_3_869 | -
rxn00799_c0: (S)-malate hydro-lyase (fumarate-forming) | L-Malate ⇌ H2O + Fumarate | cytosol | 4.2.1.2 | NC_006814_3_866 | -
rxn00985_c0: ATP:propanoate phosphotransferase | ATP + Propionate ⇌ ADP + Propionyl phosphate | cytosol | 2.7.2.15, 2.7.2.1 | NC_006814_3_1411 or NC_006814_3_1778 or NC_006814_3_445 or NC_006814_3_704 | -
rxn02228_c0: 3-Mercaptolactate:NAD+ oxidoreductase | NAD + 3-Mercaptolactate ⇌ H+ + NADH + Mercaptopyruvate | cytosol | 1.1.1.27 | NC_006814_3_1434 or NC_006814_3_256 or NC_006814_3_869 | -